HP (mendessoares/MMinte): Citric Acid Cycle
Organism: Helicobacter pylori 26695
4 reactions and 4 genes.
The model file names no subsystems; reactions are grouped by the subsystem or pathway that their identifiers have in BiGG, VMH, KEGG or MetaCyc, so a group may be only a fragment of its pathway.

- Acetyl-CoA + H2O + Oxaloacetate => Citrate + CoA + H+ in the cytosol. citrate synthase (EC 2.3.3.1, 2.3.3.16, 2.3.3.3), encoded by HP0026.
- Citrate <=> Isocitrate in the cytosol. aconitase (EC 4.2.1.3), encoded by HP0779.
- Isocitrate + NADP+ <=> 2-Oxoglutarate + CO2 + NADPH in the cytosol. isocitrate dehydrogenase (NADP) (EC 1.1.1.42), encoded by HP0027.
- Fumarate + H2O <=> mal-L in the cytosol. fumarase (EC 4.2.1.2), encoded by HP1325.